E. coli iJR904 (bioasp/meneco-pp): Exchange and demand reactions
Organism: an organism or community that the file does not name
72 reactions.

Boundary reactions, cytosol, leaves the system: Aminoacetaldehyde; 4-hydroxy-5-methyl-3(2H)-furanone.

Boundary reactions, extraorganism, both ways: 1,4-alpha-D-glucan; 2',3'-Cyclic AMP; 2',3'-Cyclic CMP; 2',3'-Cyclic GMP; 3,4-Dihydroxyphenylacetaldehyde; 3 AMP C10H12N5O7P; 3 CMP C9H12N3O8P; Guanosine 3 phosphate C10H12N5O8P; 3 UMP C9H11N2O9P; L-alanine-D-glutamate-meso-2,6-diaminoheptanedioate-D-alanine; L-alanine-D-glutamate-meso-2,6-diaminoheptanedioate; N-Acetyl-D-galactosamine 1-phosphate; N-Acetylmuramate; 4-Amino-4-deoxy-L-arabinose modified core oligosaccharide lipid A; Agmatine; all-D; N-Acetyl-D-glucosamine(anhydrous)N-Acetylmuramic acid; ascb-L; Core oligosaccharide lipid A; Hydrogen cyanide; cys-D; Decanoate (n-C10:0); DCMP C9H12N3O7P; DUMP C9H11N2O8P; (enterobacterial common antigen)x4 core oligosaccharide lipid A; Enterochelin; Fe(III)hydroxamate; fe3hox-un; Fe-enterobactin; Generic ferrioxamine-Fe-III; feoxam-un; Fructoselysine; D-Glucose 1-phosphate; Sn-Glycero-3-phosphocholine; Sn-Glycero-3-phosphoethanolamine; Glycerophosphoglycerol; galctn-L; D-Glucosamine 6-phosphate; glc-D; D-Glucuronate 1-phosphate; D-Glyceraldehyde; Glycerol 2-phosphate; (R)-Glycerate; GMP C10H12N5O8P; Hepta-acylated core oligosaccharide lipid A (E. coli); Hexadecenoate (n-C16:1); Hexanoate (n-C6:0); KDO(2)-lipid IV(A); Cold adapted KDO(2)-lipid (A); Maltopentaose; Maltotetraose; 2(alpha-D-Mannosyl)-D-glycerate; Myo-Inositol hexakisphosphate; S-Methyl-L-methionine; (O16 antigen)x4 core oligosaccharide lipid A; Octanoate (n-C8:0); L-Prolinylglycine; Psicoselysine; pser-L; Alpha-D-Ribose 5-phosphate; Sulfur dioxide; tartr-L; Tetradecenoate (n-C14:1); Tungstate; Phosphotyrosine; UDP-N-acetyl-D-galactosamine; UDP-D-glucuronate; UMP C9H11N2O9P; Xanthosine 5'-phosphate; xylu-L.